One subsystem of humanGEM (SysBioChalmers/EnzymeConstrained_humanModels), a genome-scale metabolic model of Homo sapiens: 43 reactions and 61 genes.

- 2-oxoadipate + CoA + NAD+ -> CO2 + glutaryl-CoA + NADH in the mitochondria. HMR_4239 (EC 1.2.4.2), encoded by DLD or OGDH or PDHX or DLST or DHTKD1 or OGDHL. PMID 10676873.
- FAD + glutaryl-CoA -> FADH2 + Trans-Delta-2-Glutaryl Coenzyme A in the mitochondria. Acyl Coenzyme A Dehydrogenase for Glutaryl Coenzyme A, Forming Trans-Delta-2-Glutaryl Coenzyme A, no gene assigned. PMID 16573641, 18348873, 16111821.
- H2O + Trans-Delta-2-Glutaryl Coenzyme A -> 3-Hydroxy-Glutaryl Coenzyme A in the mitochondria. Acyl Coenzyme A Dehydrogenase for Glutaryl Coenzyme A, Forming 3-Hydroxy-Glutaryl Coenzyme A, no gene assigned. PMID 16573641, 18348873, 16111821.
- H2O + 3-Hydroxy-Glutaryl Coenzyme A -> CoA + H+ + 3-Hydroxy-Glutarate in the mitochondria. Formation of 3-Hydroxy-Glutarate, no gene assigned. PMID 16573641, 18348873, 16111821.
- FAD + glutaryl-CoA -> FADH2 + Glutaconyl Coenzyme A in the mitochondria. Formation of Glutaconyl Coenzyme A, no gene assigned. PMID 16573641, 18348873, 16111821, 15922108.
- H2O + Glutaconyl Coenzyme A -> CoA + H+ + Glutaconate in the mitochondria. Formation of Glutaconic Acid, no gene assigned. PMID 16573641, 18348873, 16111821, 15922108.
- 2-oxoadipate + glutamate <-> AKG + L-2-aminoadipate in the cytosol. HMR_4596 (EC 2.6.1.39), encoded by AADAT. PMID 8087205.
- AKG + N6,N6,N6-trimethyl-L-lysine + O2 -> 3-hydroxy-N6,N6,N6-trimethyl-L-lysine + CO2 + succinate in the cytosol. HMR_6979 (EC 1.14.11.8), encoded by TMLHE.
- 3-hydroxy-N6,N6,N6-trimethyl-L-lysine + H+ -> 4-trimethylammoniobutanal + glycine in the cytosol. HMR_6980 (EC 2.1.2.1), encoded by SHMT2.
- 4-trimethylammoniobutanal + H2O + NAD+ -> gamma-butyrobetaine + 2 H+ + NADH in the cytosol. HMR_6981 (EC 1.2.1.47), encoded by ALDH9A1.
- AKG + gamma-butyrobetaine + O2 -> CO2 + L-carnitine + succinate in the cytosol. HMR_6982 (EC 1.4.11.1), encoded by BBOX1.
- [protein]-L-lysine + AKG + 2 H+ + O2 -> CO2 + H2O + procollagen-5-hydroxy-L-lysine + succinate in the cytosol. HMR_6983 (EC 1.14.11.4), encoded by PLOD1 or PLOD3 or PLOD2 or CERCAM.
- procollagen-5-hydroxy-L-lysine + UDP-galactose -> 5-(D-galactosyloxy)-L-lysine-procollagen + H+ + UDP in the cytosol. HMR_6984 (EC 2.4.1.50), encoded by PLOD3 or COLGALT1 or COLGALT2.
- 5-(D-galactosyloxy)-L-lysine-procollagen + UDP-glucose -> 1,2-D-glucosyl-5-D-(galactosyloxy)-L-lysine-procollagen + H+ + UDP in the cytosol. HMR_6985 (EC 2.4.1.66), encoded by PLOD3.
- 2-oxoadipate + H+ + lipoamide -> CO2 + S-glutaryldihydrolipoamide in the mitochondria. HMR_4599 (EC 1.2.4.2), encoded by OGDH or DHTKD1 or OGDHL. PMID 10676873.
- CoA + S-glutaryldihydrolipoamide -> dihydrolipoamide + glutaryl-CoA in the mitochondria. HMR_6415 (EC 2.3.1.61), encoded by DLST. PMID 9620315.
- 1-piperideine-6-carboxylate + H+ + H2O <-> 2-aminoadipate 6-semialdehyde in the cytosol. HMR_4740 (EC 1.14.17.1), encoded by MOXD1 or DBH. PMID 3443096, 7759508, 9763470.
- 2-aminoadipate 6-semialdehyde + H2O + NAD+ -> 2 H+ + L-2-aminoadipate + NADH in the cytosol. HMR_4737 (EC 1.2.1.31), encoded by ALDH7A1. PMID 2160277.
- H2O + lysine + O2 -> 6-amino-2-oxohexanoate + H+ + H2O2 + NH3 in the peroxisome. HMR_8017, no gene assigned.
- 6-amino-2-oxohexanoate -> delta1-piperideine-2-carboxylate + H2O in the peroxisome. HMR_8018, no gene assigned.
- delta1-piperideine-2-carboxylate + H+ + NADH -> L-pipecolate + NAD+ in the peroxisome. HMR_8019, no gene assigned.
- L-pipecolate + O2 -> 1-piperideine-6-carboxylate + H+ + H2O2 in the peroxisome. HMR_8021 (EC 1.5.3.1, 1.5.3.7), encoded by PIPOX.
- [protein]-L-lysine + SAM -> histone-N6-methyl-L-lysine + SAH in the nucleus. HMR_8025 (EC 2.1.1.43), encoded by (KMT2C and KMT2B) or (KMT2C and KMT2D) or KMT2E or SETD1A or SUV39H1 or DOT1L or EZH2 or EZH1 or NSD2 or KMT5B or ASH1L or KMT2A or KMT5C or SETDB2 or SETD1B or SETDB1 or ENSG00000145391 or NSD3 or SUV39H2 or NSD1 or SETMAR or EHMT1 or SETD2 or KMT5A or EHMT2 or ENSG00000227333.
- histone-N6-methyl-L-lysine + SAH <-> histone-L-lysine + SAM in the nucleus. HMR_4241 (EC 2.1.1.43), encoded by (EHMT1 and ENSG00000238134) or (KMT2C and KMT2B) or (KMT2C and KMT2D) or KMT2E or SETD1A or SUV39H1 or DOT1L or EZH2 or EZH1 or NSD2 or KMT5B or ASH1L or KMT2A or KMT5C or SETDB2 or SETD1B or SETDB1 or ENSG00000145391 or NSD3 or SUV39H2 or NSD1 or SETMAR or SETD2 or KMT5A or SMYD3 or EHMT2 or ENSG00000206376 or ENSG00000224143 or ENSG00000227333 or ENSG00000232045 or ENSG00000236759.
- histone-N6-methyl-L-lysine + SAM -> [protein]-N6,N6-dimethyl-L-lysine + SAH in the nucleus. HMR_8026 (EC 2.1.1.43), encoded by (KMT2C and KMT2B) or (KMT2C and KMT2D) or KMT2E or SETD1A or SUV39H1 or DOT1L or EZH2 or EZH1 or NSD2 or KMT5B or ASH1L or KMT2A or KMT5C or SETDB2 or SETD1B or SETDB1 or ENSG00000145391 or NSD3 or SUV39H2 or NSD1 or SETMAR or EHMT1 or SETD2 or KMT5A or EHMT2 or ENSG00000227333.
- [protein]-N6,N6-dimethyl-L-lysine + SAM -> [protein]-N6,N6,N6-trimethyl-L-lysine + SAH in the nucleus. HMR_8027 (EC 2.1.1.43), encoded by (KMT2C and KMT2B) or (KMT2C and KMT2D) or KMT2E or SETD1A or SUV39H1 or DOT1L or EZH2 or EZH1 or NSD2 or KMT5B or ASH1L or KMT2A or KMT5C or SETDB2 or SETD1B or SETDB1 or ENSG00000145391 or NSD3 or SUV39H2 or NSD1 or SETMAR or EHMT1 or SETD2 or KMT5A or EHMT2 or ENSG00000227333.
- [protein]-N6,N6,N6-trimethyl-L-lysine + H2O -> H+ + N6,N6,N6-trimethyl-L-lysine + peptide sans lysine in the endoplasmic reticulum. HMR_8029 (EC 3.4.21.89, 3.4.-.-), encoded by SPCS1 and SPCS2 and SPCS3 and SEC11A and SEC11C.
- H+ + 3-hydroxy-N6,N6,N6-trimethyl-L-lysine -> glycine + 4-trimethylammoniobutanal in the mitochondria. Glycine Hydroxymethyltransferase, Mitochondrial (EC 2.1.2.1), encoded by SHMT2. PMID 627563.
- 2-oxoadipate + H+ + NADH <-> NAD+ + 2-Hydroxyadipic Acid in the cytosol. Hydroxylation of 2-Oxoadipate (EC 1.1.1.172), no gene assigned. PMID 21962087.
- H2O + Acetyl-L-Lysine <-> acetate + lysine in the cytosol. Hydrolysis of Acetyl-Lysine (EC 3.5.1.17), no gene assigned. PMID 21962087.
- lysine -> [protein]-L-lysine + H2O in the cytosol. HMR_6974, no gene assigned.
- [protein]-L-lysine + SAM -> [protein]-N6-methyl-L-lysine + SAH in the cytosol. HMR 6975 (EC 2.1.1.43), encoded by (EHMT1 and ENSG00000238134) or (KMT2C and KMT2B) or (KMT2C and KMT2D) or KMT2E or SETD1A or SUV39H1 or DOT1L or NSD2 or KMT5B or ASH1L or KMT2A or KMT5C or SETDB2 or SETD1B or SETDB1 or ENSG00000145391 or NSD3 or SUV39H2 or NSD1 or SETMAR or SETD2 or KMT5A or SMYD3 or EHMT2 or ENSG00000206376 or ENSG00000224143 or ENSG00000227333 or ENSG00000232045 or ENSG00000236759.
- [protein]-N6-methyl-L-lysine + SAM -> [protein]-N6,N6-dimethyl-L-lysine + SAH in the cytosol. S-Adenosyl-L-Methionine:Cytochrome-C-L-Lysine N6-Methyltransferase (EC 2.1.1.43), encoded by (EHMT1 and ENSG00000238134) or (KMT2C and KMT2B) or (KMT2C and KMT2D) or KMT2E or SETD1A or SUV39H1 or DOT1L or NSD2 or KMT5B or ASH1L or KMT2A or KMT5C or SETDB2 or SETD1B or SETDB1 or ENSG00000145391 or NSD3 or SUV39H2 or NSD1 or SETMAR or SETD2 or KMT5A or SMYD3 or EHMT2 or ENSG00000206376 or ENSG00000224143 or ENSG00000227333 or ENSG00000232045 or ENSG00000236759.
- [protein]-N6,N6-dimethyl-L-lysine + SAM -> [protein]-N6,N6,N6-trimethyl-L-lysine + SAH in the cytosol. S-Adenosyl-L-Methionine:Cytochrome-C-L-Lysine N6-Methyltransferase (EC 2.1.1.43), encoded by (EHMT1 and ENSG00000238134) or (KMT2C and KMT2B) or (KMT2C and KMT2D) or KMT2E or SETD1A or SUV39H1 or DOT1L or NSD2 or KMT5B or ASH1L or KMT2A or KMT5C or SETDB2 or SETD1B or SETDB1 or ENSG00000145391 or NSD3 or SUV39H2 or NSD1 or SETMAR or SETD2 or KMT5A or SMYD3 or EHMT2 or ENSG00000206376 or ENSG00000224143 or ENSG00000227333 or ENSG00000232045 or ENSG00000236759.
- [protein]-N6,N6,N6-trimethyl-L-lysine + H2O -> 2 H+ + N6,N6,N6-trimethyl-L-lysine in the cytosol. Signal Peptidase I (EC 3.4.21.89, 3.4.-.-), encoded by SPCS1 and SPCS2 and SPCS3 and SEC11A and SEC11C.
- lysine -> procollagen-L-lysine in the cytosol. Virtual ReactionPotential Definition (EC 3.5.4.15), no gene assigned. PMID 10348987, 14725335. Closed in the default model.
- carbamoyl-phosphate + lysine <-> H+ + Pi + Homocitrulline in the cytosol. Formation of Homocitrulline (EC 2.1.3.8), no gene assigned. PMID 21962087.
- acetyl-CoA + lysine -> CoA + H+ + Acetyl-L-Lysine in the mitochondria. Acetylation of Lysine, no gene assigned. PMID 21962087.
- AKG + H+ + lysine + NADPH -> H2O + NADP+ + saccharopine in the mitochondria. HMR_4288 (EC 1.5.1.8), encoded by AASS.
- H2O + NAD+ + saccharopine -> 2-aminoadipate 6-semialdehyde + glutamate + H+ + NADH in the mitochondria. HMR_4667 (EC 1.5.1.9), encoded by AASS or SCCPDH. PMID 235294, 4774398.
- 2-aminoadipate 6-semialdehyde + H2O + NAD+ -> 2 H+ + L-2-aminoadipate + NADH in the mitochondria. HMR_4739 (EC 1.2.1.31), encoded by ALDH7A1.
- 2-oxoadipate + glutamate <-> AKG + L-2-aminoadipate in the mitochondria. HMR_4597 (EC 2.6.1.39), encoded by AADAT. PMID 8087205.
- H2O + NADP+ + saccharopine -> 2-aminoadipate 6-semialdehyde + glutamate + H+ + NADPH in the mitochondria. HMR_4668 (EC 1.5.1.10), encoded by AASS. PMID 2117549.

Subsystem: Lysine metabolism